Transport reactions in Homo sapiens (part 1 of 21)
Subsystem of blankName (saracardoso/Metabolic_Models), a genome-scale metabolic model of Homo sapiens. It holds 4034 reactions and 586 genes.

- glucosyl-(alpha-D-mannosyl)6-beta-D-mannosyl-diacetylchitobiosyl-L-asparagine (protein) [endoplasmic reticulum] -> glucosyl-(alpha-D-mannosyl)6-beta-D-mannosyl-diacetylchitobiosyl-L-asparagine (protein) [Golgi apparatus]. MAR07294, no gene assigned.
- (alpha-D-Glucosyl)3-(alpha-D-mannosyl)8-beta-D-mannosyl-diacetylchitobiosyl-L-asparagine (protein) [endoplasmic reticulum] -> (alpha-D-Glucosyl)3-(alpha-D-mannosyl)8-beta-D-mannosyl-diacetylchitobiosyl-L-asparagine (protein) [Golgi apparatus]. MAR07295, no gene assigned. Closed in the default model.
- (alpha-D-Glucosyl)2-(alpha-D-mannosyl)8-beta-D-mannosyl-diacetylchitobiosyl-L-asparagine (protein) [endoplasmic reticulum] -> (alpha-D-Glucosyl)2-(alpha-D-mannosyl)8-beta-D-mannosyl-diacetylchitobiosyl-L-asparagine (protein) [Golgi apparatus]. MAR07296, no gene assigned. Closed in the default model.
- (alpha-D-Glucosyl)-(alpha-D-mannosyl)8-beta-D-mannosyl-diacetylchitobiosyl-L-asparagine (protein) [endoplasmic reticulum] -> (alpha-D-Glucosyl)-(alpha-D-mannosyl)8-beta-D-mannosyl-diacetylchitobiosyl-L-asparagine (protein) [Golgi apparatus]. MAR07297, no gene assigned. Closed in the default model.
- glucosyl-(alpha-D-mannosyl)7-beta-D-mannosyl-diacetylchitobiosyl-L-asparagine, isoform B (protein) [endoplasmic reticulum] -> glucosyl-(alpha-D-mannosyl)7-beta-D-mannosyl-diacetylchitobiosyl-L-asparagine, isoform B (protein) [Golgi apparatus]. MAR07298, no gene assigned. Closed in the default model.
- glucosyl-(alpha-D-mannosyl)7-beta-D-mannosyl-diacetylchitobiosyl-L-asparagine, isoform C (protein) [endoplasmic reticulum] -> glucosyl-(alpha-D-mannosyl)7-beta-D-mannosyl-diacetylchitobiosyl-L-asparagine, isoform C (protein) [Golgi apparatus]. MAR07299, no gene assigned. Closed in the default model.
- (alpha-D-mannosyl)7-beta-D-mannosyl-diacetylchitobiosyl-L-asparagine, isoform B (protein) [endoplasmic reticulum] -> (alpha-D-mannosyl)7-beta-D-mannosyl-diacetylchitobiosyl-L-asparagine, isoform B (protein) [Golgi apparatus]. MAR07300, no gene assigned. Closed in the default model.
- (4Z,7Z,10Z,13Z,16Z,19Z)-docosahexaenoyl-CoA [cytosol] <-> (4Z,7Z,10Z,13Z,16Z,19Z)-docosahexaenoyl-CoA [peroxisome]. MAR02514, no gene assigned.
- (4Z,7Z,10Z,13Z,16Z)-docosapentaenoyl-CoA [cytosol] <-> (4Z,7Z,10Z,13Z,16Z)-docosapentaenoyl-CoA [peroxisome]. MAR02412, no gene assigned.
- acetyl-CoA [cytosol] <-> acetyl-CoA [peroxisome]. MAR03106, no gene assigned.
- phytanoyl-CoA [cytosol] <-> phytanoyl-CoA [peroxisome]. MAR03481, encoded by SCP2.
- 4(R),8-dimethyl-nonanoyl-CoA [cytosol] <-> 4(R),8-dimethyl-nonanoyl-CoA [peroxisome]. MAR03517, no gene assigned.
- 3alpha,7alpha,12alpha-trihydroxy-5beta-cholestanate [cytosol] <-> 3alpha,7alpha,12alpha-trihydroxy-5beta-cholestanate [endoplasmic reticulum]. MAR01619 (EC 6.2.1.7), encoded by SLC27A5 or SLC27A2. PMID 12543708.
- 3alpha,7alpha,12alpha-trihydroxy-5beta-cholestanate [cytosol] <-> 3alpha,7alpha,12alpha-trihydroxy-5beta-cholestanate [mitochondria]. MAR01620 (EC 6.2.1.7), encoded by SLC27A5 or SLC27A2. PMID 12543708.
- 3alpha,7alpha,12alpha-trihydroxy-5beta-cholestanate [mitochondria] -> 3alpha,7alpha,12alpha-trihydroxy-5beta-cholestanate [peroxisome]. Lipid, Flip-Flop Intracellular Transport (EC 2.3.1.21), no gene assigned. PMID 12840657. Closed in the default model.
- 3alpha,7alpha,12alpha-trihydroxy-5beta-cholestanate [cytosol] + ATP [cytosol] + H2O [cytosol] -> 3alpha,7alpha,12alpha-trihydroxy-5beta-cholestanate [peroxisome] + ADP [cytosol] + H+ [cytosol] + Pi [cytosol]. MAR01622, encoded by ABCD3. PMID 17173541.
- 3alpha,7alpha,12alpha-trihydroxy-5beta-cholestanate [cytosol] -> 3alpha,7alpha,12alpha-trihydroxy-5beta-cholestanate [peroxisome]. MAR01623, no gene assigned. Closed in the default model.
- 25(R)THCA-CoA [cytosol] <-> 25(R)THCA-CoA [peroxisome]. MAR01629 (EC 1.14.13.95), encoded by CYP8B1. PMID 12543708.
- 25(R)THCA-CoA [cytosol] <-> 25(R)THCA-CoA [mitochondria]. MAR01630 (EC 1.14.13.95), encoded by CYP8B1. PMID 12543708.
- 25(R)THCA-CoA [cytosol] <-> 25(R)THCA-CoA [endoplasmic reticulum]. MAR01631 (EC 1.14.13.95), encoded by CYP8B1. PMID 12543708.
- 25(R)THCA-CoA [endoplasmic reticulum] + ATP [endoplasmic reticulum] + H2O [endoplasmic reticulum] -> 25(R)THCA-CoA [peroxisome] + ADP [endoplasmic reticulum] + H+ [endoplasmic reticulum] + Pi [endoplasmic reticulum]. Postulated Transport Reaction, no gene assigned. PMID 12543708, 17034878. Closed in the default model.
- cholate [peroxisome] -> cholate [cytosol]. MAR01665 (EC 6.2.1.7), encoded by SLC27A5 or SLC27A2. PMID 12543708.
- cholate [cytosol] -> cholate [endoplasmic reticulum]. MAR01850, no gene assigned. PMID 15975683. Closed in the default model.
- ATP [cytosol] + cholate [cytosol] + H2O [cytosol] -> ADP [cytosol] + cholate [extracellular] + H+ [cytosol] + Pi [cytosol]. MAR08658, encoded by ABCB11 or ABCC3.
- cholate [extracellular] + HCO3- [cytosol] -> cholate [cytosol] + HCO3- [extracellular]. MAR08659, encoded by SLCO1A2 or SLCO1B3 or SLCO1B1. Closed in the default model.
- glutathionyl-leukotriene C4 [cytosol] + HCO3- [cytosol] + serotonin [extracellular] <-> glutathionyl-leukotriene C4 [extracellular] + HCO3- [extracellular] + serotonin [cytosol]. MAR01901, encoded by SLC7A9 or SLCO1A2 or SLCO1B3. PMID 14579113.
- glutathionyl-leukotriene C4 [cytosol] + HCO3- [cytosol] + taurolithocholate [extracellular] <-> glutathionyl-leukotriene C4 [extracellular] + HCO3- [extracellular] + taurolithocholate [cytosol]. MAR06071, encoded by SLCO1A2 and SLCO1B3. PMID 11076394, 11076396, 14579113.
- glutathionyl-leukotriene C4 [cytosol] + glycolithocholate [extracellular] + HCO3- [cytosol] <-> glutathionyl-leukotriene C4 [extracellular] + glycolithocholate [cytosol] + HCO3- [extracellular]. MAR06074, encoded by SLCO1A2 and SLCO1B3. PMID 11076394, 11076396, 14579113.
- glutathionyl-leukotriene C4 [cytosol] + HCO3- [cytosol] + ursodeoxycholate [extracellular] <-> glutathionyl-leukotriene C4 [extracellular] + HCO3- [extracellular] + ursodeoxycholate [cytosol]. MAR06077, encoded by SLCO1A2 and SLCO1B3. PMID 11076394, 11076396, 14579113.
- glutathionyl-leukotriene C4 [cytosol] + HCO3- [cytosol] + tauroursodeoxycholate [extracellular] <-> glutathionyl-leukotriene C4 [extracellular] + HCO3- [extracellular] + tauroursodeoxycholate [cytosol]. MAR06080, encoded by SLCO1A2 and SLCO1B3. PMID 11076394, 11076396, 14579113.
- glutathionyl-leukotriene C4 [cytosol] + HCO3- [cytosol] + sulfoglycolithocholate [extracellular] <-> glutathionyl-leukotriene C4 [extracellular] + HCO3- [extracellular] + sulfoglycolithocholate [cytosol]. MAR06086, encoded by SLCO1A2 and SLCO1B3. PMID 11076394, 11076396, 14579113.
- glutathionyl-leukotriene C4 [cytosol] + HCO3- [cytosol] + sulfochenodeoxycholate [extracellular] <-> glutathionyl-leukotriene C4 [extracellular] + HCO3- [extracellular] + sulfochenodeoxycholate [cytosol]. MAR06092, encoded by SLCO1A2 and SLCO1B3. PMID 11076394, 11076396, 14579113.
- 20-hydroxy-arachidonate [cytosol] + glutathionyl-leukotriene C4 [extracellular] + HCO3- [extracellular] -> 20-hydroxy-arachidonate [extracellular] + glutathionyl-leukotriene C4 [cytosol] + HCO3- [cytosol]. MAR06142, encoded by SLCO1B1. PMID 14579113, 11076396. Closed in the default model.
- glutathionyl-leukotriene C4 [cytosol] + HCO3- [cytosol] + noradrenaline [extracellular] -> glutathionyl-leukotriene C4 [extracellular] + HCO3- [extracellular] + noradrenaline [cytosol]. MAR01898, encoded by SLC7A9 or SLCO1A2 or SLCO1B3. PMID 14579113. Closed in the default model.
- glutathionyl-leukotriene C4 [cytosol] + HCO3- [cytosol] + thromboxane B2 [extracellular] <-> glutathionyl-leukotriene C4 [extracellular] + HCO3- [extracellular] + thromboxane B2 [cytosol]. MAR06145, encoded by SLCO1B1. PMID 14579113, 11076396.
- glutathionyl-leukotriene C4 [cytosol] + HCO3- [cytosol] + leukotriene F4 [extracellular] <-> glutathionyl-leukotriene C4 [extracellular] + HCO3- [extracellular] + leukotriene F4 [cytosol]. MAR06157, encoded by SLCO1B1. PMID 14579113, 11076396.
- glutathionyl-leukotriene C4 [cytosol] + HCO3- [cytosol] + prostaglandin B2 [extracellular] <-> glutathionyl-leukotriene C4 [extracellular] + HCO3- [extracellular] + prostaglandin B2 [cytosol]. MAR06172, encoded by SLCO1B1. PMID 14579113, 11076396.
- glutathionyl-leukotriene C4 [cytosol] + HCO3- [cytosol] + prostaglandin F1alpha [extracellular] <-> glutathionyl-leukotriene C4 [extracellular] + HCO3- [extracellular] + prostaglandin F1alpha [cytosol]. MAR06196, encoded by SLCO1B1. PMID 14579113, 11076396.
- glutathionyl-leukotriene C4 [cytosol] + HCO3- [cytosol] + prostaglandin F2alpha [extracellular] <-> glutathionyl-leukotriene C4 [extracellular] + HCO3- [extracellular] + prostaglandin F2alpha [cytosol]. MAR06199, encoded by SLCO1B1. PMID 14579113, 11076396.
- GSH [cytosol] + HCO3- [cytosol] + lithocholate [extracellular] <-> GSH [extracellular] + HCO3- [extracellular] + lithocholate [cytosol]. MAR06060, encoded by SLCO1A2 and SLCO1B3. PMID 11076394, 11076396, 14579113.
- bilirubin [extracellular] + GSH [cytosol] + HCO3- [cytosol] <-> bilirubin [cytosol] + GSH [extracellular] + HCO3- [extracellular]. MAR06095, encoded by SLCO1A2 and SLCO1B3. PMID 11076394, 11076396, 14579113.
- bilirubin [cytosol] <-> bilirubin [endoplasmic reticulum]. MAR04765, no gene assigned. PMID 12883891, 12856180, 11023036, 1554704, 18021224, 4553030, 793184, 8725559, 8781017, 12739169.
- bilirubin [cytosol] + Na+ [cytosol] <-> bilirubin [endoplasmic reticulum] + Na+ [endoplasmic reticulum]. MAR05004, encoded by CP. PMID 11023036, 1554704, 18021224, 4553030, 8725559.
- GSH [cytosol] + HCO3- [cytosol] + thyroxine [extracellular] <-> GSH [extracellular] + HCO3- [extracellular] + thyroxine [cytosol]. MAR06097, encoded by SLCO1A2 and SLCO1B3. PMID 11076394, 11076396, 14579113.
- arachidonate [extracellular] + GSH [cytosol] + HCO3- [cytosol] <-> arachidonate [cytosol] + GSH [extracellular] + HCO3- [extracellular]. MAR06218, encoded by SLCO2A1. PMID 11076394, 11076396, 14579113.
- arachidonate [cytosol] + ATP [cytosol] + H2O [cytosol] -> ADP [cytosol] + arachidonate [extracellular] + H+ [cytosol] + Pi [cytosol]. MAR00411, encoded by ABCA1. PMID 16858612. Closed in the default model.
- 0.0001 (10Z)-heptadecenoic acid + 0.0023 (11Z,14Z)-eicosadienoic acid + 0.0003 (11Z,14Z,17Z)-eicosatrienoic acid + 0.0002 (13Z)-eicosenoic acid + 0.003 (13Z)-octadecenoic acid + 0.0001 (13Z,16Z)-docosadienoic acid + 0.0001 (4Z,7Z,10Z,13Z,16Z)-DPA + 0.0001 (6Z,9Z)-octadecadienoic acid + 0.0001 (6Z,9Z,12Z,15Z,18Z)-TPA + 0.0001 (6Z,9Z,12Z,15Z,18Z,21Z)-THA + 0.0001 (7Z)-octadecenoic acid + 0.0004 (7Z)-tetradecenoic acid + 0.0023 (9E)-tetradecenoic acid + 0.0001 (9Z,12Z,15Z,18Z)-TTA + 0.0001 (9Z,12Z,15Z,18Z,21Z)-TPA + 0.0001 10,13,16,19-docosatetraenoic acid + 0.0001 10,13,16-docosatriynoic acid + 0.0001 12,15,18,21-tetracosatetraenoic acid + 0.0001 13,16,19-docosatrienoic acid + 0.0045 7-palmitoleic acid + 0.0002 8,11-eicosadienoic acid + 0.001 9-eicosenoic acid + 0.0037 9-heptadecylenic acid + 0.0008 adrenic acid + 0.0051 arachidonate + 0.0002 behenic acid + 0.0001 cerotic acid + 0.0001 cis-cetoleic acid + 0.0002 cis-erucic acid + 0.0046 cis-gondoic acid + 0.0204 cis-vaccenic acid + 0.0012 DHA + 0.0021 dihomo-gamma-linolenate + 0.0009 DPA + 0.0009 eicosanoate + 0.0001 elaidate + 0.0009 EPA + 0.0005 gamma-linolenate + 0.0001 henicosanoic acid + 0.0061 lauric acid + 0.0001 lignocerate + 0.1573 linoleate + 0.0073 linolenate + 0.0001 margaric acid + 0.0001 mead acid + 0.035 myristic acid + 0.0001 nervonic acid + 0.0001 nonadecylic acid + 0.383 oleate + 0.0004 omega-3-arachidonic acid + 0.2478 palmitate + 0.0395 palmitolate + 0.0039 pentadecylic acid + 0.0001 physeteric acid + 0.0613 stearate + 0.0001 stearidonic acid + 0.0001 tricosanoic acid + 0.0001 tridecylic acid + 0.0001 ximenic acid -> NEFA blood pool out in the extracellular. MAR00016, no gene assigned. Closed in the default model.
- arachidonate [extracellular] -> arachidonate [cytosol]. MAR00408, encoded by SLC27A6 or FABP3 or SLC27A1 or CD36 or SLC27A3 or FABP2 or FABP1 or FABP7 or FABP5 or SLC27A4 or FABP6 or FABP4 or FABP12 or FABP9. PMID 12883891, 12856180, 11023036, 1554704, 18021224, 4553030, 793184, 8725559, 8781017, 12739169. Closed in the default model.
- arachidonate [cytosol] <-> arachidonate [nucleus]. MAR00984, no gene assigned.
- arachidonate [cytosol] -> arachidonate [endoplasmic reticulum]. Intracellular Transport, no gene assigned. Closed in the default model.
- arachidonate [cytosol] + ATP [cytosol] + H2O [cytosol] -> ADP [cytosol] + arachidonate [peroxisome] + H+ [cytosol] + Pi [cytosol]. ATP-Binding Cassette (ABC) Tcdb:3.A.1.203.3, encoded by ABCD1. PMID 18619829.
- arachidonate [cytosol] + L-carnitine [endoplasmic reticulum] -> arachidonate [endoplasmic reticulum] + L-carnitine [cytosol]. Utilized Transport, no gene assigned. PMID 17466261. Closed in the default model.
- L-carnitine [cytosol] <-> L-carnitine [extracellular]. MAR08676, encoded by SLC22A4 or SLC22A5.
- L-carnitine [extracellular] + Na+ [extracellular] -> L-carnitine [cytosol] + Na+ [cytosol]. MAR08677, encoded by SLC22A16 or SLC22A15 or SLC22A5. Closed in the default model.
- butyryl-CoA [mitochondria] + L-carnitine [cytosol] <-> butyryl-CoA [cytosol] + L-carnitine [mitochondria]. MAR00158, encoded by ELOVL5 or AGPAT4 or PNPLA3 or TAFAZZIN or LPCAT3 or LPGAT1 or MBOAT7 or ESCO1 or MBOAT2 or EGFR or OXSM or AGPAT3 or SLC33A1 or ELOVL6 or ESCO2 or LPCAT4 or HYAL3 or ELOVL2. PMID 14598172, 6361812, 8132483.
- butyryl-CoA [cytosol] -> butyryl-CoA [mitochondria]. MAR00157, no gene assigned. Closed in the default model.
- L-carnitine [mitochondria] + palmitolate [cytosol] <-> L-carnitine [cytosol] + palmitolate [mitochondria]. Transport of Hexadecenoate (N-C16:1) via Carnitine Antiport, Mitochondrial (EC 2.7.1.91), no gene assigned. PMID 22041191.
- L-carnitine [cytosol] -> L-carnitine [mitochondria]. MAR02590, encoded by SLC25A20 or SLC22A5. PMID 10460205, 1296165, 16288981, 17466261, 2199597, 6219439, 6361812, 8353366. Closed in the default model.
- L-carnitine [cytosol] -> L-carnitine [peroxisome]. MAR03026, encoded by SLC22A5. PMID 10460205, 1296165, 16288981, 17466261, 2199597, 6219439, 6361812, 8353366. Closed in the default model.
- butyryl-CoA + L-carnitine <-> CoA + O-butanoylcarnitine in the peroxisome. Esterification of Butyrylcoa to Butyrylcarnitine for Transport, encoded by CROT. PMID 11356164, 15492013.
- O-butanoylcarnitine [peroxisome] <-> O-butanoylcarnitine [cytosol]. Transport of Bytyrylcarnitine from Peroxisomes, encoded by SLC25A20. PMID 11257506.
- O-butanoylcarnitine [cytosol] <-> O-butanoylcarnitine [mitochondria]. Transport of Bytyrylcarnitine into Mitochondrial Matrix, encoded by SLC25A20. PMID 11257506.
- O-butanoylcarnitine [extracellular] <-> O-butanoylcarnitine [cytosol]. Transport of Butyryl Carnitine, no gene assigned.
- hexanoyl-CoA + L-carnitine <-> CoA + Hexanoyl Carnitine in the peroxisome. Esterification of Of Hexanoylcoa for Transport into Cytosol, encoded by CROT. PMID 15492013.
- Hexanoyl Carnitine [peroxisome] <-> Hexanoyl Carnitine [cytosol]. Transport of Hexanoylcarnitine into Cytosol, encoded by SLC25A20. PMID 11257506.
- Hexanoyl Carnitine [extracellular] <-> Hexanoyl Carnitine [cytosol]. Transport of Hexanoyl Carnitine, no gene assigned.
- L-carnitine [cytosol] -> L-carnitine [endoplasmic reticulum]. MAR02777, encoded by SLC22A5. PMID 10460205, 1296165, 16288981, 17466261, 2199597, 6219439, 6361812, 8353366. Closed in the default model.
- L-carnitine [endoplasmic reticulum] + palmitate [cytosol] <-> L-carnitine [cytosol] + palmitate [endoplasmic reticulum]. Utilized Transport, no gene assigned. PMID 17466261.
- H+ [extracellular] + L-carnitine [cytosol] -> H+ [cytosol] + L-carnitine [extracellular]. L-Carnitine Outward Transport (H+ Antiport), encoded by SLC22A4. PMID 12883891. Closed in the default model.
- chloride [extracellular] + L-carnitine [extracellular] + 2 Na+ [extracellular] -> chloride [cytosol] + L-carnitine [cytosol] + 2 Na+ [cytosol]. Carnitine Transport by Atb0, encoded by SLC6A14. Closed in the default model.
- chloride [cytosol] + K+ [cytosol] -> chloride [extracellular] + K+ [extracellular]. MAR05990, encoded by SLC12A7 or SLC12A4 or SLC12A5 or SLC12A6. PMID 12739168, 8663127.
- 2 chloride [extracellular] + K+ [extracellular] + Na+ [extracellular] -> 2 chloride [cytosol] + K+ [cytosol] + Na+ [cytosol]. MAR04956, encoded by SLC12A2 or SLC12A1. PMID 12739168, 8640224.
- chloride [cytosol] + H+ [cytosol] + HCO3- [extracellular] + Na+ [extracellular] <-> chloride [extracellular] + H+ [extracellular] + HCO3- [cytosol] + Na+ [cytosol]. Bicarbonate Transport (HCl/ (Hcl/NaHCO3 Exchange), encoded by SLC4A8 or SLC4A10. PMID 14722772.
- chloride [extracellular] + 2 Na+ [extracellular] + taurine [extracellular] -> chloride [cytosol] + 2 Na+ [cytosol] + taurine [cytosol]. MAR05454, encoded by SLC6A6. PMID 12719981. Closed in the default model.
- betaine [extracellular] + chloride [extracellular] + Na+ [extracellular] <-> betaine [cytosol] + chloride [cytosol] + Na+ [cytosol]. Betaine Transport by Bgt, encoded by SLC6A12.
- betaine [cytosol] -> betaine [mitochondria]. MAR08890, no gene assigned. Closed in the default model.
- chloride [extracellular] + 2 Na+ [extracellular] + L-cysteate [extracellular] <-> chloride [cytosol] + L-cysteate [cytosol] + 2 Na+ [cytosol]. Transport of L-Cysteate, Taurine Transport System, no gene assigned. PMID 4716833.
- chloride [cytosol] + 3 Na+ [cytosol] + 2-methylbutyrylglycine [cytosol] -> chloride [extracellular] + 3 Na+ [extracellular] + 2-methylbutyrylglycine [extracellular]. 2-Methylbutyrylglycine Transport, Extracellular, encoded by SLC6A5. PMID 16899062, 2345678, 15817498, 12719981. Closed in the default model.
- chloride [extracellular] + glycine [extracellular] + 2 Na+ [extracellular] -> chloride [cytosol] + glycine [cytosol] + 2 Na+ [cytosol]. MAR05455, encoded by SLC6A9 or SLC6A14. PMID 12719981. Closed in the default model.
- chloride [cytosol] + 3 Na+ [cytosol] + 3-methylcrotonoylglycine [cytosol] -> chloride [extracellular] + 3 Na+ [extracellular] + 3-methylcrotonoylglycine [extracellular]. 3-Methyl-Crotonyl-Glycine Transport, Extracellular, encoded by SLC6A5. PMID 20649585, 12719981. Closed in the default model.
- chloride [extracellular] + glycine [extracellular] + 3 Na+ [extracellular] -> chloride [cytosol] + glycine [cytosol] + 3 Na+ [cytosol]. MAR05457, encoded by SLC6A5. Closed in the default model.
- chloride [cytosol] + 3 Na+ [cytosol] + isovalerylglycine [cytosol] <-> chloride [extracellular] + 3 Na+ [extracellular] + isovalerylglycine [extracellular]. Isovalerylglycine Transport, Extracellular, encoded by SLC6A5. PMID 20649585, 12719981.
- chloride [extracellular] -> chloride [cytosol]. MAR06058, encoded by SLC26A7 or SLC26A9. PMID 12811560. Closed in the default model.
- chloride [cytosol] -> chloride [mitochondria]. CLCFTRtm, no gene assigned. Closed in the default model.
- hydroxide [cytosol] + chloride [mitochondria] -> chloride [cytosol] + hydroxide [mitochondria]. Chloride Hydroxide Mitochondrial Transport, no gene assigned. Closed in the default model.
- 2 hydroxide [mitochondria] + thiamin-PP [cytosol] -> 2 hydroxide [cytosol] + thiamin-PP [mitochondria]. MAR08747, no gene assigned. Closed in the default model.
- 2 chloride [extracellular] + hydroxide [cytosol] -> 2 chloride [cytosol] + hydroxide [extracellular]. MAR06533, encoded by SLC26A6.
- 5-formyl-THF [cytosol] + hydroxide [extracellular] <-> 5-formyl-THF [extracellular] + hydroxide [cytosol]. MAR07682, encoded by SLC19A1. PMID 9602167.
- 5-formyl-THF [extracellular] + H2O [cytosol] <-> 5-formyl-THF [cytosol] + H2O [extracellular]. 5-Formyltetrahydrofolate Transport via Anion Exchange, encoded by SLC19A1. PMID 11375437, 14770311.
- 5-methyl-THF [cytosol] + hydroxide [extracellular] <-> 5-methyl-THF [extracellular] + hydroxide [cytosol]. MAR07683, encoded by SLC19A1. PMID 9602167.
- 5-methyl-THF [extracellular] + H2O [cytosol] <-> 5-methyl-THF [cytosol] + H2O [extracellular]. 5-Methyltetrahydrofolate Transport via Anion Exchange, encoded by SLC19A1. PMID 11375437, 14770311.
- 5-methyl-THF [cytosol] -> 5-methyl-THF [extracellular]. MAR03916, encoded by FOLR1 or FOLR3. Closed in the default model.
- folate [cytosol] + hydroxide [extracellular] <-> folate [extracellular] + hydroxide [cytosol]. MAR07684, encoded by SLC19A1. PMID 9602167.
- folate [extracellular] -> folate [cytosol]. MAR05007, encoded by FOLR1 or FOLR3 or FOLR2. PMID 14739191, 14977409, 14998787, 16109384, 16171773, 16750224. Closed in the default model.
- folate [cytosol] -> folate [mitochondria]. MAR05006, no gene assigned. PMID 14739191, 14977409, 14998787, 16109384, 16171773, 16750224.
- folate [extracellular] + H2O [cytosol] <-> folate [cytosol] + H2O [extracellular]. Folate Transport via Anion Antiport (EC 3.1.3.11), encoded by SLC19A1. PMID 11375437, 14770311.
- ATP [cytosol] + folate [cytosol] + H2O [cytosol] -> ADP [cytosol] + folate [extracellular] + H+ [cytosol] + Pi [cytosol]. Folate Transport by ABCa11, encoded by ABCB4 or ABCC2 or ABCC1 or ABCC5 or ABCG2 or ABCC11 or ABCC4. Closed in the default model.
- folate [extracellular] + H+ [extracellular] -> folate [cytosol] + H+ [cytosol]. Transport of Folate, encoded by SLC46A1. PMID 19762432. Closed in the default model.
- AKG [cytosol] + folate [extracellular] + Na+ [extracellular] -> AKG [extracellular] + folate [cytosol] + Na+ [cytosol]. Folate Transport by Oat1, encoded by SLC22A6. Closed in the default model.
- AKG [extracellular] + Na+ [extracellular] -> AKG [cytosol] + Na+ [cytosol]. MAR04933, encoded by SLC25A19. PMID 11287335, 11327718.
- AKG [cytosol] + pyruvate [extracellular] -> AKG [extracellular] + pyruvate [cytosol]. MAR06014, encoded by SLC16A8 or SLC16A6 or SLC16A7 or SLC16A3 or SLC16A1 or SLC16A4 or SLC16A5. PMID 12739169. Closed in the default model.
- AKG [extracellular] + 3 Na+ [extracellular] -> AKG [cytosol] + 3 Na+ [cytosol]. MAR05992, encoded by SLC13A3. PMID 12739168, 12915942. Closed in the default model.
- acetate [extracellular] + AKG [cytosol] -> acetate [cytosol] + AKG [extracellular]. MAR06022, encoded by SLC16A8 or SLC16A6 or SLC16A7 or SLC16A3 or SLC16A1 or SLC16A4 or SLC16A5. PMID 12739169. Closed in the default model.
- acetate [cytosol] + acetoacetate [extracellular] -> acetate [extracellular] + acetoacetate [cytosol]. MAR06001, encoded by SLC16A8 or SLC16A6 or SLC16A7 or SLC16A3 or SLC16A1 or SLC16A4 or SLC16A5. PMID 12739169. Closed in the default model.
- acetate [extracellular] + Na+ [extracellular] -> acetate [cytosol] + Na+ [cytosol]. MAR04934, no gene assigned. PMID 12107270, 12739169, 12829793, 17245649, 18375207, 8476015, 8557697, 9786900. Closed in the default model.
- acetate [cytosol] + pyruvate [extracellular] <-> acetate [extracellular] + pyruvate [cytosol]. MAR06015, encoded by SLC16A8 or SLC16A6 or SLC16A7 or SLC16A3 or SLC16A1 or SLC16A4 or SLC16A5. PMID 12739169.
- acetate [extracellular] + H+ [extracellular] -> acetate [cytosol] + H+ [cytosol]. MAR04935, encoded by SLC16A8 or SLC16A6 or SLC16A7 or SLC16A3 or SLC16A1 or SLC16A4 or SLC16A5. PMID 12107270, 12739169, 12829793, 17173541, 17245649, 18305372, 18375207, 8476015, 8557697, 9651205, 9786900. Closed in the default model.
- acetate [cytosol] + formate [extracellular] -> acetate [extracellular] + formate [cytosol]. MAR06031, encoded by SLC16A8 or SLC16A6 or SLC16A7 or SLC16A3 or SLC16A1 or SLC16A4 or SLC16A5. PMID 12739169. Closed in the default model.
- 2-hydroxybutyrate [cytosol] + acetate [extracellular] -> 2-hydroxybutyrate [extracellular] + acetate [cytosol]. MAR06008, encoded by SLC16A8 or SLC16A6 or SLC16A7 or SLC16A3 or SLC16A1 or SLC16A4 or SLC16A5. PMID 12739169. Closed in the default model.
- 2-hydroxybutyrate [cytosol] + AKG [extracellular] <-> 2-hydroxybutyrate [extracellular] + AKG [cytosol]. MAR06030, encoded by SLC16A8 or SLC16A6 or SLC16A7 or SLC16A3 or SLC16A1 or SLC16A4 or SLC16A5. PMID 12739169.
- (R)-3-hydroxybutanoate [cytosol] + 2-hydroxybutyrate [extracellular] -> (R)-3-hydroxybutanoate [extracellular] + 2-hydroxybutyrate [cytosol]. MAR06054, encoded by SLC16A8 or SLC16A6 or SLC16A7 or SLC16A3 or SLC16A1 or SLC16A4 or SLC16A5. PMID 12739169. Closed in the default model.
- (R)-3-hydroxybutanoate [extracellular] + H+ [extracellular] -> (R)-3-hydroxybutanoate [cytosol] + H+ [cytosol]. MAR05018, encoded by SLC16A8 or SLC16A6 or SLC16A7 or SLC16A3 or SLC16A1 or SLC16A4 or SLC16A5. PMID 12739169, 18305372. Closed in the default model.
- (R)-3-hydroxybutanoate [cytosol] + pyruvate [extracellular] -> (R)-3-hydroxybutanoate [extracellular] + pyruvate [cytosol]. MAR06021, encoded by SLC16A8 or SLC16A6 or SLC16A7 or SLC16A3 or SLC16A1 or SLC16A4 or SLC16A5. PMID 12739169. Closed in the default model.
- (R)-3-hydroxybutanoate [cytosol] + retinoate [extracellular] <-> (R)-3-hydroxybutanoate [extracellular] + retinoate [cytosol]. MAR06053, encoded by SLC16A8 or SLC16A6 or SLC16A7 or SLC16A3 or SLC16A1 or SLC16A4 or SLC16A5. PMID 12739169.
- formate [cytosol] + retinoate [extracellular] <-> formate [extracellular] + retinoate [cytosol]. MAR06040, encoded by SLC16A8 or SLC16A6 or SLC16A7 or SLC16A3 or SLC16A1 or SLC16A4 or SLC16A5. PMID 12739169.
- acetoacetate [cytosol] + formate [extracellular] -> acetoacetate [extracellular] + formate [cytosol]. MAR06002, encoded by SLC16A8 or SLC16A6 or SLC16A7 or SLC16A3 or SLC16A1 or SLC16A4 or SLC16A5. PMID 12739169. Closed in the default model.
- acetoacetate [extracellular] + H+ [extracellular] -> acetoacetate [cytosol] + H+ [cytosol]. MAR04976, encoded by SLC16A8 or SLC16A6 or SLC16A7 or SLC16A3 or SLC16A1 or SLC16A4 or SLC16A5. PMID 12107270, 12739169, 12829793, 17173541, 17245649, 18305372, 18375207, 8476015, 8557697, 9786900. Closed in the default model.
- acetoacetate [cytosol] + pyruvate [extracellular] -> acetoacetate [extracellular] + pyruvate [cytosol]. MAR06000, encoded by SLC16A8 or SLC16A6 or SLC16A7 or SLC16A3 or SLC16A1 or SLC16A4 or SLC16A5. PMID 12739169. Closed in the default model.
- acetoacetate [extracellular] + L-lactate [cytosol] -> acetoacetate [cytosol] + L-lactate [extracellular]. MAR06004, encoded by SLC16A8 or SLC16A6 or SLC16A7 or SLC16A3 or SLC16A1 or SLC16A4 or SLC16A5. PMID 12739169. Closed in the default model.
- acetoacetate [cytosol] + propanoate [extracellular] -> acetoacetate [extracellular] + propanoate [cytosol]. MAR06003, encoded by SLC16A8 or SLC16A6 or SLC16A7 or SLC16A3 or SLC16A1 or SLC16A4 or SLC16A5. PMID 12739169. Closed in the default model.
- 2-hydroxybutyrate [cytosol] + acetoacetate [extracellular] -> 2-hydroxybutyrate [extracellular] + acetoacetate [cytosol]. MAR06006, encoded by SLC16A8 or SLC16A6 or SLC16A7 or SLC16A3 or SLC16A1 or SLC16A4 or SLC16A5. PMID 12739169. Closed in the default model.
- 2-hydroxybutyrate [extracellular] + H+ [extracellular] -> 2-hydroxybutyrate [cytosol] + H+ [cytosol]. MAR08075, encoded by SLC16A7 or SLC16A3 or SLC16A1. Closed in the default model.
- 2-hydroxybutyrate [cytosol] + pyruvate [extracellular] -> 2-hydroxybutyrate [extracellular] + pyruvate [cytosol]. MAR06007, encoded by SLC16A8 or SLC16A6 or SLC16A7 or SLC16A3 or SLC16A1 or SLC16A4 or SLC16A5. PMID 12739169. Closed in the default model.
- formate [cytosol] + pyruvate [extracellular] <-> formate [extracellular] + pyruvate [cytosol]. MAR06016, encoded by SLC16A8 or SLC16A6 or SLC16A7 or SLC16A3 or SLC16A1 or SLC16A4 or SLC16A5. PMID 12739169.
- 2-hydroxybutyrate [cytosol] + formate [extracellular] -> 2-hydroxybutyrate [extracellular] + formate [cytosol]. MAR06009, encoded by SLC16A8 or SLC16A6 or SLC16A7 or SLC16A3 or SLC16A1 or SLC16A4 or SLC16A5. PMID 12739169. Closed in the default model.
- formate [cytosol] + propanoate [extracellular] <-> formate [extracellular] + propanoate [cytosol]. MAR06037, encoded by SLC16A8 or SLC16A6 or SLC16A7 or SLC16A3 or SLC16A1 or SLC16A4 or SLC16A5. PMID 12739169.
- AKG [cytosol] + formate [extracellular] -> AKG [extracellular] + formate [cytosol]. MAR06023, encoded by SLC16A8 or SLC16A6 or SLC16A7 or SLC16A3 or SLC16A1 or SLC16A4 or SLC16A5. PMID 12739169. Closed in the default model.
- acetoacetate [extracellular] + AKG [cytosol] <-> acetoacetate [cytosol] + AKG [extracellular]. MAR06025, encoded by SLC16A8 or SLC16A6 or SLC16A7 or SLC16A3 or SLC16A1 or SLC16A4 or SLC16A5. PMID 12739169.
- acetoacetate [cytosol] + retinoate [extracellular] -> acetoacetate [extracellular] + retinoate [cytosol]. MAR06005, encoded by SLC16A8 or SLC16A6 or SLC16A7 or SLC16A3 or SLC16A1 or SLC16A4 or SLC16A5. PMID 12739169. Closed in the default model.
- (R)-3-hydroxybutanoate [cytosol] + acetoacetate [extracellular] -> (R)-3-hydroxybutanoate [extracellular] + acetoacetate [cytosol]. MAR06047, encoded by SLC16A8 or SLC16A6 or SLC16A7 or SLC16A3 or SLC16A1 or SLC16A4 or SLC16A5. PMID 12739169. Closed in the default model.
- acetoacetate [cytosol] + butyrate [extracellular] -> acetoacetate [extracellular] + butyrate [cytosol]. MAR06046, encoded by SLC16A8 or SLC16A6 or SLC16A7 or SLC16A3 or SLC16A1 or SLC16A4 or SLC16A5. PMID 12739169. Closed in the default model.
- butyrate [cytosol] + pyruvate [extracellular] -> butyrate [extracellular] + pyruvate [cytosol]. MAR06019, encoded by SLC16A8 or SLC16A6 or SLC16A7 or SLC16A3 or SLC16A1 or SLC16A4 or SLC16A5. PMID 12739169. Closed in the default model.
- butyrate [extracellular] -> butyrate [cytosol]. MAR00155, encoded by SLC27A6 or FABP3 or SLC27A1 or CD36 or SLC27A3 or FABP2 or FABP1 or FABP7 or FABP5 or SLC27A4 or FABP6 or FABP4 or FABP12 or FABP9. Closed in the default model.
- AKG [cytosol] + butyrate [extracellular] <-> AKG [extracellular] + butyrate [cytosol]. MAR06027, encoded by SLC16A8 or SLC16A6 or SLC16A7 or SLC16A3 or SLC16A1 or SLC16A4 or SLC16A5. PMID 12739169.
- (R)-3-hydroxybutanoate [cytosol] + AKG [extracellular] -> (R)-3-hydroxybutanoate [extracellular] + AKG [cytosol]. MAR06029, encoded by SLC16A8 or SLC16A6 or SLC16A7 or SLC16A3 or SLC16A1 or SLC16A4 or SLC16A5. PMID 12739169. Closed in the default model.
- AKG [cytosol] + propanoate [extracellular] -> AKG [extracellular] + propanoate [cytosol]. MAR06024, encoded by SLC16A8 or SLC16A6 or SLC16A7 or SLC16A3 or SLC16A1 or SLC16A4 or SLC16A5. PMID 12739169. Closed in the default model.
- AKG [cytosol] + 4-hydroxy-2-quinolinecarboxylic acid [extracellular] <-> 4-hydroxy-2-quinolinecarboxylic acid [cytosol] + AKG [extracellular]. Transport of Kynurenic Acid, encoded by SLC22A8 or SLC22A6.
- 2-oxoadipate [cytosol] + AKG [extracellular] -> AKG [cytosol] + 2-oxoadipate [extracellular]. Transport of 2-Oxoadipate by Alpha-Ketoglutarate Antiport (EC 3.1.1.4), no gene assigned. Closed in the default model.
- AKG [cytosol] + L-lactate [extracellular] -> AKG [extracellular] + L-lactate [cytosol]. MAR06026, encoded by SLC16A8 or SLC16A6 or SLC16A7 or SLC16A3 or SLC16A1 or SLC16A4 or SLC16A5. PMID 12739169. Closed in the default model.
- AKG [extracellular] + homovanillate [cytosol] <-> AKG [cytosol] + homovanillate [extracellular]. Transport of Homovanillate by Oat3, encoded by SLC22A8. PMID 11967025, 12679720, 21865262.
- AKG [cytosol] + retinoate [extracellular] -> AKG [extracellular] + retinoate [cytosol]. MAR06028, encoded by SLC16A8 or SLC16A6 or SLC16A7 or SLC16A3 or SLC16A1 or SLC16A4 or SLC16A5. PMID 12739169. Closed in the default model.
- AKG [extracellular] + 3-Hydroxy-Glutarate [cytosol] <-> AKG [cytosol] + 3-Hydroxy-Glutarate [extracellular]. Transport of 3-Hydroxy-Glutarate, Extracellular, Antiport, encoded by SLC22A8.
- AKG [cytosol] + dehydroepiandrosterone sulfate [extracellular] -> AKG [extracellular] + dehydroepiandrosterone sulfate [cytosol]. MAR09623, encoded by SLC22A7 or SLC22A11. Closed in the default model.
- AKG [extracellular] + 2-Hydroxy-Glutarate [cytosol] -> AKG [cytosol] + 2-Hydroxy-Glutarate [extracellular]. Transport of 2-Hydroxy-Glutarate, Extracellular, Antiport, encoded by SLC22A8. Closed in the default model.
- AKG [cytosol] + estrone 3-sulfate [extracellular] -> AKG [extracellular] + estrone 3-sulfate [cytosol]. MAR09624, encoded by SLC22A7 or SLC22A11. Closed in the default model.
- AKG [extracellular] + Glutarate [cytosol] -> AKG [cytosol] + Glutarate [extracellular]. Transport of Glutarate, Extracellular, Antiport, encoded by SLC22A8. Closed in the default model.
- AKG [cytosol] + L-2-aminoadipate [mitochondria] <-> AKG [mitochondria] + L-2-aminoadipate [cytosol]. MAR08022, encoded by SLC25A21.
- 2-oxoadipate [cytosol] + AKG [mitochondria] -> 2-oxoadipate [mitochondria] + AKG [cytosol]. MAR04237, encoded by SLC25A21. PMID 14598172. Closed in the default model.
- AKG [cytosol] + succinate [mitochondria] <-> AKG [mitochondria] + succinate [cytosol]. MAR04851, encoded by SLC25A10. PMID 14598172, 17173541, 18406340, 10585886, 4424886, 4441366, 5099217, 8329439.
- AKG [cytosol] + malate [mitochondria] <-> AKG [mitochondria] + malate [cytosol]. MAR04852, encoded by SLC25A11. PMID 14598172, 17173541, 18406340, 10585886, 4424886, 4441366, 5099217, 8329439.
- AKG [mitochondria] + citrate [cytosol] + H+ [cytosol] -> AKG [cytosol] + citrate [mitochondria] + H+ [mitochondria]. MAR06286, encoded by SLC25A1. PMID 14598172.
- AKG [cytosol] + Pi [mitochondria] -> AKG [mitochondria] + Pi [cytosol]. MAR06330, encoded by SLC25A10. PMID 14598172, 10585886, 4424886, 4441366, 5099217, 8329439.
- AKG [mitochondria] + H+ [cytosol] + isocitrate [cytosol] -> AKG [cytosol] + H+ [mitochondria] + isocitrate [mitochondria]. MAR06289, encoded by SLC25A1. PMID 14598172.
- AKG [cytosol] + GSH [mitochondria] <-> AKG [mitochondria] + GSH [cytosol]. MAR06391, encoded by SLC25A11. PMID 15845418.
- AKG [mitochondria] + cis-aconitate [cytosol] + H+ [cytosol] -> AKG [cytosol] + cis-aconitate [mitochondria] + H+ [mitochondria]. MAR06293, encoded by SLC25A1. PMID 14598172.
- AKG [cytosol] + isocitrate [peroxisome] -> AKG [peroxisome] + isocitrate [cytosol]. MAR00713, encoded by HIF1A. PMID 16919238, 14598172, 18406340, 8132483, 16919238, 17173541.
- citrate [cytosol] + isocitrate [mitochondria] <-> citrate [mitochondria] + isocitrate [cytosol]. MAR04972, encoded by SLC25A1. PMID 14598172.
- citrate [mitochondria] + H+ [mitochondria] + malate [cytosol] -> citrate [cytosol] + H+ [cytosol] + malate [mitochondria]. MAR04964, encoded by SLC25A1. PMID 14598172, 18406340, 8132483, 16919238, 17173541.
- citrate [mitochondria] + PEP [cytosol] <-> citrate [cytosol] + PEP [mitochondria]. MAR04971, encoded by SLC25A1. PMID 14598172.
- cis-aconitate [cytosol] + citrate [mitochondria] <-> cis-aconitate [mitochondria] + citrate [cytosol]. MAR06276, encoded by SLC25A1. PMID 14598172.
- cis-aconitate [cytosol] + isocitrate [mitochondria] <-> cis-aconitate [mitochondria] + isocitrate [cytosol]. MAR06277, encoded by SLC25A1. PMID 14598172.
- cis-aconitate [mitochondria] + PEP [cytosol] <-> cis-aconitate [cytosol] + PEP [mitochondria]. MAR06298, encoded by SLC25A1. PMID 14598172.
- cis-aconitate [cytosol] + H+ [cytosol] + succinate [mitochondria] -> cis-aconitate [mitochondria] + H+ [mitochondria] + succinate [cytosol]. MAR06294, encoded by SLC25A1. PMID 14598172.
- AKG [cytosol] + cis-aconitate [mitochondria] <-> AKG [mitochondria] + cis-aconitate [cytosol]. Mitochondrial Carrier (Mc) Tcdb:2.A.29.7.2, encoded by SLC25A1. PMID 14598172, 16919238, 17173541, 18406340, 8132483.
- AKG [cytosol] + isocitrate [mitochondria] <-> AKG [mitochondria] + isocitrate [cytosol]. Mitochondrial Carrier (Mc) Tcdb:2.A.29.7.2, encoded by SLC25A1. PMID 14598172, 16919238, 17173541, 18406340, 8132483.
- AKG [cytosol] + citrate [mitochondria] <-> AKG [mitochondria] + citrate [cytosol]. Mitochondrial Carrier (Mc) Tcdb:2.A.29.7.2, encoded by SLC25A1. PMID 14598172, 16919238, 17173541, 18406340, 8132483.
- citrate [cytosol] + H+ [cytosol] + succinate [mitochondria] -> citrate [mitochondria] + H+ [mitochondria] + succinate [cytosol]. MAR06287, encoded by SLC25A1. PMID 14598172.
- citrate [mitochondria] -> citrate [cytosol]. MAR04957, no gene assigned. Closed in the default model.
- citrate [cytosol] + H+ [cytosol] + oxalate [mitochondria] -> citrate [mitochondria] + H+ [mitochondria] + oxalate [cytosol]. MAR06288, encoded by SLC25A1. PMID 14598172.
- citrate [cytosol] + malate [mitochondria] <-> citrate [mitochondria] + malate [cytosol]. Citrate Transport, Mitochondrial (EC 4.2.1.56), encoded by SLC25A1. PMID 14598172.